A KEGG organism pathway
Organism: Mycobacterium intracellulare subsp. chimaera (Prokaryotes > Bacteria > Actinomycetota > Mycobacterium)
The steps and any description are KEGG's general ones. This genome's genes are matched to them by orthology.

## Reaction sequence 1
(1) UDP => dUDP. dUDP + Thioredoxin disulfide + H2O <=> Thioredoxin + UDP (R02018, EC 1.17.4.1). Catalysed by ribonucleoside-diphosphate reductase alpha chain: AN480_19780; ribonucleoside-diphosphate reductase beta chain: AN480_04045, AN480_19750, AN480_23945, AN480_25225.
(2) dUDP <=> dUTP. ATP + dUDP <=> ADP + dUTP (R02331, EC 2.7.4.6). Catalysed by nucleoside-diphosphate kinase: AN480_08800.
(3) dUTP => dUMP. dUTP + H2O <=> dUMP + Diphosphate (R02100, EC 3.6.1.23). Catalysed by dUTP diphosphatase: AN480_18130.
(4) dUMP => dTMP. dUMP + 5,10-Methylenetetrahydrofolate <=> Dihydrofolate + dTMP (R02101, EC 2.1.1.45). Catalysed by thymidylate synthase: AN480_18425. Alternatively: 5,10-Methylenetetrahydrofolate + dUMP + NADPH + H+ <=> Tetrahydrofolate + dTMP + NADP+ (R06613, EC 2.1.1.148). Catalysed by thymidylate synthase (FAD): thyX (AN480_18405).
(5) dTMP => dTDP. ATP + dTMP <=> ADP + dTDP (R02094, EC 2.7.4.9). Catalysed by dTMP kinase: AN480_21375.
(6) dTDP <=> dTTP. ATP + dTDP <=> ADP + dTTP (R02093, EC 2.7.4.6). Catalysed by nucleoside-diphosphate kinase: AN480_08800.

## Reaction sequence 2
(1) UMP <=> UDP. ATP + UMP <=> ADP + UDP (R00158, EC 2.7.4.22). Catalysed by uridylate kinase: AN480_18840.
(2) UDP <=> UTP. ATP + UDP <=> ADP + UTP (R00156, EC 2.7.4.6). Catalysed by nucleoside-diphosphate kinase: AN480_08800.
(3) UTP => CTP. ATP + UTP + Ammonia <=> ADP + Orthophosphate + CTP (R00571, EC 6.3.4.2). Catalysed by CTP synthase: AN480_15230. Alternatively: ATP + UTP + L-Glutamine + H2O <=> ADP + Orthophosphate + CTP + L-Glutamate (R00573, EC 6.3.4.2). Catalysed by CTP synthase: AN480_15230.
(4) CTP <=> CDP. ATP + CDP <=> ADP + CTP (R00570, EC 2.7.4.6). Catalysed by nucleoside-diphosphate kinase: AN480_08800.

## Reaction sequence 3
(1) ADP => dADP. dADP + Thioredoxin disulfide + H2O <=> Thioredoxin + ADP (R02017, EC 1.17.4.1). Catalysed by ribonucleoside-diphosphate reductase alpha chain: AN480_19780; ribonucleoside-diphosphate reductase beta chain: AN480_04045, AN480_19750, AN480_23945, AN480_25225.
(2) dADP => dATP. ATP + dADP <=> ADP + dATP (R01137, EC 2.7.4.6). Catalysed by nucleoside-diphosphate kinase: AN480_08800.
(3) New starting compound: GDP => dGDP. dGDP + Thioredoxin disulfide + H2O <=> GDP + Thioredoxin (R02019, EC 1.17.4.1). Catalysed by ribonucleoside-diphosphate reductase alpha chain: AN480_19780; ribonucleoside-diphosphate reductase beta chain: AN480_04045, AN480_19750, AN480_23945, AN480_25225.
(4) dGDP => dGTP. ATP + dGDP <=> ADP + dGTP (R01857, EC 2.7.4.6). Catalysed by nucleoside-diphosphate kinase: AN480_08800.
(5) New starting compound: CDP => dCDP. dCDP + Thioredoxin disulfide + H2O <=> Thioredoxin + CDP (R02024, EC 1.17.4.1). Catalysed by ribonucleoside-diphosphate reductase alpha chain: AN480_19780; ribonucleoside-diphosphate reductase beta chain: AN480_04045, AN480_19750, AN480_23945, AN480_25225.
(6) dCDP <=> dCTP. ATP + dCDP <=> ADP + dCTP (R02326, EC 2.7.4.6). Catalysed by nucleoside-diphosphate kinase: AN480_08800.
(7) New starting compound: UDP => dUDP. Reaction R02018 (AN480_19780, AN480_04045, AN480_19750, AN480_23945, AN480_25225), as in step 1 of reaction sequence 1.
(8) dUDP <=> dUTP. Reaction R02331 (AN480_08800), as in step 2 of reaction sequence 1.

## Reaction sequence 4
(1) L-Glutamine => Carbamoyl phosphate. 2 ATP + L-Glutamine + HCO3- + H2O <=> 2 ADP + Orthophosphate + L-Glutamate + Carbamoyl phosphate (R00575, EC 6.3.5.5). Catalysed by carbamoyl-phosphate synthase large subunit: AN480_16975; carbamoyl-phosphate synthase small subunit: AN480_16980.
(2) Carbamoyl phosphate => N-Carbamoyl-L-aspartate. Carbamoyl phosphate + L-Aspartate <=> Orthophosphate + N-Carbamoyl-L-aspartate (R01397, EC 2.1.3.2). Catalysed by aspartate carbamoyltransferase catalytic subunit: AN480_16995.
(3) N-Carbamoyl-L-aspartate <=> (S)-Dihydroorotate. (S)-Dihydroorotate + H2O <=> N-Carbamoyl-L-aspartate (R01993, EC 3.5.2.3). Catalysed by dihydroorotase: pyrC (AN480_16990).
(4) (S)-Dihydroorotate <=> Orotate. (S)-Dihydroorotate + Quinone <=> Orotate + Hydroquinone (R01868, EC 1.3.5.2). Catalysed by dihydroorotate dehydrogenase: AN480_11865.
(5) Orotate + 5-Phospho-alpha-D-ribose 1-diphosphate <=> Orotidine 5'-phosphate. Orotidine 5'-phosphate + Diphosphate <=> Orotate + 5-Phospho-alpha-D-ribose 1-diphosphate (R01870, EC 2.4.2.10). Catalysed by orotate phosphoribosyltransferase: AN480_24460.
(6) Orotidine 5'-phosphate => UMP. Orotidine 5'-phosphate <=> UMP + CO2 (R00965, EC 4.1.1.23). Catalysed by orotidine-5'-phosphate decarboxylase: AN480_16970.

## Further reactions
* (Z)-3-Ureidoacrylate peracid => (Z)-3-Peroxyaminoacrylate. (Z)-3-Ureidoacrylate peracid + H2O <=> (Z)-3-Peroxyaminoacrylate + Carbamate (R09947, EC 3.5.1.110). Catalysed by ureidoacrylate peracid hydrolase: AN480_01645.
* Uracil => UMP. UMP + Diphosphate <=> Uracil + 5-Phospho-alpha-D-ribose 1-diphosphate (R00966, EC 2.4.2.9). Catalysed by uracil phosphoribosyltransferase: AN480_21790; pyrimidine operon attenuation protein / uracil phosphoribosyltransferase: AN480_17000.
* dUMP => dUDP. ATP + dUMP <=> ADP + dUDP (R02098, EC 2.7.4.9). Catalysed by dTMP kinase: AN480_21375.
* dTTP => dTMP. dTTP + H2O <=> dTMP + Diphosphate (R11323, EC 3.6.1.9, 3.6.1.-). Catalysed by nucleoside triphosphate diphosphatase: AN480_06400; nucleoside triphosphate pyrophosphatase: AN480_21620.
* Ureidoacrylate => Aminoacrylate + Carbamate. Ureidoacrylate + H2O <=> Aminoacrylate + Carbamate (R09980, EC 3.5.1.110). Catalysed by ureidoacrylate peracid hydrolase: AN480_01645.
* UTP => UMP. UTP + H2O <=> UMP + Diphosphate (R00662, EC 3.6.1.9, 3.6.1.-). Catalysed by nucleoside triphosphate diphosphatase: AN480_06400; nucleoside triphosphate pyrophosphatase: AN480_21620.
* CTP => CMP. CTP + H2O <=> CMP + Diphosphate (R00515, EC 3.6.1.9, 3.6.1.-). Catalysed by nucleoside triphosphate diphosphatase: AN480_06400; nucleoside triphosphate pyrophosphatase: AN480_21620.
* Cytosine => Uracil. Cytosine + H2O <=> Uracil + Ammonia (R00974, EC 3.5.4.1). Catalysed by cytosine/creatinine deaminase: AN480_11255.
* CMP <=> CDP. ATP + CMP <=> ADP + CDP (R00512, EC 2.7.4.25). Catalysed by CMP/dCMP kinase: AN480_15190.
* dCMP <=> dCDP. ATP + dCMP <=> ADP + dCDP (R01665, EC 2.7.4.25). Catalysed by CMP/dCMP kinase: AN480_15190.
* 2'-Deoxy-5-hydroxymethylcytidine-5'-diphosphate => 2'-Deoxy-5-hydroxymethylcytidine-5'-triphosphate. 2'-Deoxy-5-hydroxymethylcytidine-5'-diphosphate + ATP <=> 2'-Deoxy-5-hydroxymethylcytidine-5'-triphosphate + ADP (R00139, EC 2.7.4.6). Catalysed by nucleoside-diphosphate kinase: AN480_08800.
* Deoxycytidine => Deoxyuridine. Deoxycytidine + H2O <=> Deoxyuridine + Ammonia (R02485, EC 3.5.4.5). Catalysed by cytidine deaminase: AN480_21840.
* dCTP => dUTP. dCTP + H2O <=> dUTP + Ammonia (R02325, EC 3.5.4.13). Catalysed by dCTP deaminase: AN480_24625.
* Cytidine => Uridine. Cytidine + H2O <=> Uridine + Ammonia (R01878, EC 3.5.4.5). Catalysed by cytidine deaminase: AN480_21840.
* 5-Methylcytosine => Thymine. 5-Methylcytosine + H2O <=> Thymine + Ammonia (R01411, EC 3.5.4.1). Catalysed by cytosine/creatinine deaminase: AN480_11255.

This pathway is Pyrimidine metabolism - Mycobacterium intracellulare subsp. chimaera.
KEGG pathway mchi00240
Class: Metabolism > Nucleotide metabolism

## Modules complete in this genome
* Pyrimidine ribonucleotide biosynthesis, UMP => UDP/UTP,CDP/CTP (M00052)
* Deoxyribonucleotide biosynthesis, ADP/GDP/CDP/UDP => dATP/dGTP/dCTP/dUTP (M00053)
* Pyrimidine deoxyribonucleotide biosynthesis, UDP => dTTP (M00938)
